EMBL GEMs Lactobacillus vaginalis DSM 5837 ATCC 49540: Exchange and demand reactions
Organism: Lactobacillus vaginalis DSM 5837 ATCC 49540
136 reactions.

Boundary reactions, extracellular space, both ways: (S)-Propane-1,2-diol; H2O; H+; D-Glycerate 2-phosphate; L-Leucine; L-alanine-D-glutamate-meso-2,6-diaminoheptanedioate; 3-Phospho-D-glycerate; 4-Aminobenzoate; L-Alanine; 4-Hydroxy-L-threonine; Chloride; L-alanine-D-glutamate-meso-2,6-diaminoheptanedioate-D-alanine; L-Arabinose; L Arabinitol; 4-Aminobutanoate; Acetaldehyde; Choline; Phosphate; Riboflavin; R Acetoin; Adenosine; Ammonium; 2-Oxoglutarate; L-Malate; D-Alanyl-D-alanine; D-Alanine; L-Glutamine; Glycine; L-Serine; L-Arginine; Allantoin; Cys-Gly; Maltose; N-Acetyl-D-glucosamine(anhydrous)N-Acetylmuramic acid; D Arabinose; L-Lysine; Ornithine; L-Aspartate; L-Phenylalanine; Potassium; L-Proline; Beta-Alanine; Cellobiose; Butyrate (n-C4:0); Benzyl alcohol; Benzoate; Calcium; Catechol; Choline sulfate; Chorismate; L-Citrulline; Magnesium; Mn2+; Co2+; Zinc; Succinate; CO2; Coenzyme A; Cytosine; Cu2+; Cu+; O2; L-Glutamate; Cytidine; Diacetyl; Deoxyribose; D-Serine; D-Galacturonate; Fe2+; Folate; Fructoselysine; Fumarate; Sn-Glycero-3-phosphoethanolamine; D-Galactonate; D-Galactarate; D-Glucosamine 6-phosphate; D-Glucarate; D-Glucuronate; Glycerol 3-phosphate; D-Glyceraldehyde; Glycine betaine; (R)-Glycerate; Glycerol; GMP; Guanine; Hydrogen sulfide; L-Histidine; Hypoxanthine; Indole 3 acetaldehyde; L-Isoleucine; Lactose; D-Mannose 1-phosphate; Two linked disacharide pentapeptide murein units (uncrosslinked, middle of chain); Two disacharide linked murein units, pentapeptide crosslinked tetrapeptide (A2pm->D-ala) (middle of chain); Two disacharide linked murein units, pentapeptide corsslinked tripeptide (A2pm->A2pm) (middle of chain); Three linked disacharide pentapeptide murein units (uncrosslinked, middle of chain); Three disacharide linked murein units (pentapeptide crosslinked tetrapeptide (A2pm->D-ala) tetrapeptide corsslinked tetrapeptide (A2pm->D-ala)) (middle of chain); Two disacharide linked murein units, tetrapeptide corsslinked tetrapeptide (A2pm->D-ala) (middle of chain); Three disacharide linked murein units (tetrapeptide crosslinked tetrapeptide (A2pm->D-ala) & tetrapeptide corsslinked tetrapeptide (A2pm->D-ala)) (middle of chain); Two linked disacharide pentapeptide and tetrapeptide murein units (uncrosslinked, middle of chain); Two linked disacharide tetrapeptide murein units (uncrosslinked, middle of chain); Two linked disacharide tetrapeptide and tripeptide murein units (uncrosslinked, middle of chain); Two linked disacharide pentapeptide and tripeptide murein units (uncrosslinked, middle of chain); Melibiose; L-Methionine; L Methionine S oxide; L methionine R oxide; Undecaprenyl-diphospho-N-acetylmuramoyl-(N-acetylglucosamine)-L-ala-D-glu-meso-2,6-diaminopimeloyl-D-ala-D-ala; Undecaprenyl diphosphate; Methanesulfonate; NMN; Nitrite; UMP; Nitrate; Undecaprenyl diphosphate galactose-rhamnose-mannose-abequose-acetyl; Octanoate (n-C8:0); Phthiocerol dimycocerosate A (Mtb); Phosphoenolpyruvate; (R)-Pantothenate; Putrescine; Sulfate; Urate; L-Tryptophan; L-Tyrosine; L-Valine; Raffinose; Ribitol; Spermidine; Urea; D-Sorbitol; Sulfur; Thiamin; Uracil; Xanthine.
Boundary reactions, cytosol, leaves the system: 5'-deoxyribose; Lipoate (protein bound).